Nucleotide interconversion in Streptococcus pneumoniae CGSP14
Subsystem of AGORA2 Streptococcus pneumoniae CGSP14, a genome-scale metabolic model of Streptococcus pneumoniae CGSP14, version 2.01. It holds 54 reactions and 25 genes.

- AMP + ATP ⇌ 2 ADP in the cytosol. Adenylate Kinase (EC 2.7.4.3), encoded by 516950.5.259_17.peg.
- AMP + triphosphate(5-) ⇌ ADP + Diphosphate in the cytosol. adenylate kinase (Inorganic triphosphate) (EC 2.7.4.3), encoded by SPCG_RS01265.
- AMP + GTP ⇌ ADP + GDP in the cytosol. Adentylate Kinase (GTP) (EC 2.7.4.10, 2.7.4.4), encoded by 516950.5.259_17.peg.
- ATP → 3,5-cyclic AMP(1-) + Diphosphate in the cytosol. Adenylate Cyclase (EC 4.6.1.1), encoded by SPCG_RS06125 or SPCG_RS06125.
- ADPribose + H2O → AMP + 2 H+ + alpha-D-Ribose 5-phosphate in the cytosol. ADPribose Diphosphatase (EC 3.6.1.13), encoded by SPCG_RS05015.
- H2O + adenosine 3,5-bismonophosphate(4-) → AMP + phosphate in the cytosol. 3, 5-Bisphosphate Nucleotidase (EC 3.1.3.7, 3.1.3.97), no gene assigned.
- ATP + Cytidine → ADP + CMP + H+ in the cytosol. ATPcytidine 5-Phosphotransferase (EC 2.7.1.213, 2.7.1.48), encoded by SPCG_RS05650.
- Cytidine + GTP → CMP + GDP + H+ in the cytosol. cytidine kinase (GTP) (EC 2.7.1.213, 2.7.1.48), encoded by SPCG_RS05650.
- ATP + CMP ⇌ ADP + CDP in the cytosol. Cytidylate Kinase (CMP) (EC 2.7.4.14, 2.7.4.25), encoded by SPCG_RS08195.
- AMP + CTP ⇌ ADP + CDP in the cytosol. adenylate kinase (CTP), encoded by 516950.5.259_17.peg.
- ATP + CDP ⇌ ADP + CTP in the cytosol. Nucleoside-Diphosphate Kinase (ATP:CDP) (EC 2.7.4.6), encoded by SPCG_RS10085.
- CTP + Reduced thioredoxin → dCTP + H2O + Oxidized thioredoxin in the cytosol. ribonucleoside-triphosphate reductase (CTP) (EC 1.17.4.2), encoded by SPCG_RS01130.
- AMP + dCTP ⇌ ADP + dCDP in the cytosol. adenylate kinase (dCTP), encoded by 516950.5.259_17.peg.
- ATP + dCMP ⇌ ADP + dCDP in the cytosol. Cytidylate Kinase (dCMP) (EC 2.7.4.13, 2.7.4.14, 2.7.4.25), encoded by SPCG_RS08195.
- ATP + dCDP ⇌ ADP + dCTP in the cytosol. Nucleoside-Diphosphate Kinase (ATP:dCDP) (EC 2.7.4.6), encoded by SPCG_RS10085.
- CDP + Reduced thioredoxin → dCDP + H2O + Oxidized thioredoxin in the cytosol. Ribonucleoside-Diphosphate Reductase (CDP) (EC 1.17.4.1), encoded by SPCG_RS00995 and SPCG_RS05790 and SPCG_RS05795.
- ATP + dGMP ⇌ ADP + dGDP in the cytosol. Deoxyguanylate Kinase (dGMP:ATP) (EC 2.7.4.12, 2.7.4.13, 2.7.4.8), encoded by SPCG_RS08855.
- AMP + dGTP ⇌ ADP + dGDP in the cytosol. adenylate kinase (dGTP), encoded by 516950.5.259_17.peg.
- ATP + dGDP ⇌ ADP + dGTP in the cytosol. Nucleoside-Diphosphate Kinase (ATP:dGDP) (EC 2.7.4.6), encoded by SPCG_RS10085.
- ATP + Deoxyuridine → ADP + dUMP + H+ in the cytosol. Deoxyuridine Kinase (ATP:Deoxyuridine) (EC 2.7.1.145, 2.7.1.21), encoded by SPCG_RS05175.
- dUMP + 5,10-Methylenetetrahydrofolate → 7,8-Dihydrofolate + dTMP in the cytosol. Thymidylate Synthase (EC 2.1.1.45), encoded by 516950.5.682_20.peg.
- ATP + dTMP → ADP + dTDP in the cytosol. DTMP Kinase (EC 2.7.4.12, 2.7.4.13, 2.7.4.9), encoded by SPCG_RS04725.
- AMP + dTTP ⇌ ADP + dTDP in the cytosol. adenylate kinase (dTTP), encoded by 516950.5.259_17.peg.
- ATP + dTDP ⇌ ADP + dTTP in the cytosol. Nucleoside-Diphosphate Kinase (ATP:dTDP) (EC 2.7.4.6), encoded by SPCG_RS10085.
- Deoxyuridine + phosphate ⇌ 2-Deoxy-D-ribose 1-phosphate + uracil in the cytosol. Deoxyuridine Phosphorylase (EC 2.4.2.1, 2.4.2.2, 2.4.2.3, 2.4.2.4), encoded by (SPCG_RS04020 or SPCG_RS04040) or SPCG_RS04070.
- ATP + GDP ⇌ ADP + GTP in the cytosol. Nucleoside-Diphosphate Kinase (ATP:GDP) (EC 2.7.4.6), encoded by SPCG_RS10085.
- ATP + UDP ⇌ ADP + UTP in the cytosol. Nucleoside-Diphosphate Kinase (ATP:UDP) (EC 2.7.4.6), encoded by 516950.5.2067_16.peg.
- ATP + Ammonium + UTP → ADP + CTP + 2 H+ + phosphate in the cytosol. CTP Synthase (NH3) (EC 6.3.4.2), encoded by SPCG_RS02480.
- Cytidine + UTP → CMP + H+ + UDP in the cytosol. UTPcytidine 5-phosphotransferase (EC 2.7.1.48), encoded by SPCG_RS05650.
- Reduced thioredoxin + UTP → dUTP + H2O + Oxidized thioredoxin in the cytosol. ribonucleoside-triphosphate reductase (UTP) (EC 1.17.4.2), encoded by SPCG_RS01130.
- AMP + dUTP ⇌ ADP + dUDP in the cytosol. adenylate kinase (dUTP), encoded by 516950.5.259_17.peg.
- ATP + dUDP ⇌ ADP + dUTP in the cytosol. Nucleoside-Diphosphate Kinase (ATP:dUDP) (EC 2.7.4.6), encoded by SPCG_RS10085.
- AMP + UTP ⇌ ADP + UDP in the cytosol. Uridine triphosphate:AMP phosphotransferase (EC 2.7.4.10), encoded by 516950.5.259_17.peg.
- H2O + Guanosine 3,5-bis(diphosphate) → GDP + Diphosphate in the cytosol. guanosine-3,5-bis(diphosphate) 3-diphosphatase (EC 3.1.7.2), encoded by SPCG_RS06655.
- Adenosine + phosphate ⇌ Adenine + alpha-D-Ribose 1-phosphate in the cytosol. Purine-Nucleoside Phosphorylase (Adenosine) (EC 2.4.2.1), encoded by SPCG_RS04020 or SPCG_RS04040.
- phosphate + xanthosine ⇌ alpha-D-Ribose 1-phosphate + Xanthine in the cytosol. Purine-Nucleoside Phosphorylase (Xanthosine) (EC 2.4.2.-, 2.4.2.1), encoded by SPCG_RS04040 or SPCG_RS04020.
- ADP + Reduced thioredoxin → dADP + H2O + Oxidized thioredoxin in the cytosol. Ribonucleoside-Diphosphate Reductase (ADP) (EC 1.17.4.1), encoded by SPCG_RS05790 and SPCG_RS05795 and SPCG_RS00995.
- AMP + dATP ⇌ ADP + dADP in the cytosol. adenylate kinase (dATP), encoded by 516950.5.259_17.peg.
- dATP + GMP ⇌ dADP + GDP in the cytosol. guanylate kinase (GMPdATP) (EC 2.7.4.8), encoded by SPCG_RS08855.
- ATP + dADP ⇌ ADP + dATP in the cytosol. Nucleoside-Diphosphate Kinase (ATP:dADP) (EC 2.7.4.6), encoded by SPCG_RS10085.
- ATP + dAMP(2-) ⇌ ADP + dADP in the cytosol. ATP:AMP Phosphotransferase Ec:2.7.4.11, encoded by SPCG_RS01265.
- GDP + Reduced thioredoxin → dGDP + H2O + Oxidized thioredoxin in the cytosol. Ribonucleoside-Diphosphate Reductase (GDP) (EC 1.17.4.1), encoded by SPCG_RS00995 and SPCG_RS05795 and SPCG_RS05790.
- Reduced thioredoxin + UDP → dUDP + H2O + Oxidized thioredoxin in the cytosol. Ribonucleoside-Diphosphate Reductase (UDP) (EC 1.17.4.1), encoded by SPCG_RS05795 and SPCG_RS05790 and SPCG_RS00995.
- ATP + Reduced thioredoxin → dATP + H2O + Oxidized thioredoxin in the cytosol. ribonucleoside-triphosphate reductase (ATP) (EC 1.17.4.2), encoded by SPCG_RS01130.
- GTP + Reduced thioredoxin → dGTP + H2O + Oxidized thioredoxin in the cytosol. ribonucleoside-triphosphate reductase (GTP) (EC 1.17.4.2), encoded by SPCG_RS01130.
- ATP + Thymidine → ADP + dTMP + H+ in the cytosol. Thymidine Kinase (ATP:Thymidine) (EC 2.7.1.145, 2.7.1.21), encoded by SPCG_RS05175.
- ATP + UMP ⇌ ADP + UDP in the cytosol. UMP Kinase (EC 2.7.4.14, 2.7.4.22, 2.7.4.4), no gene assigned.
- L-aspartate + GTP + IMP → N6-(1,2-Dicarboxyethyl)-AMP + GDP + 2 H+ + phosphate in the cytosol. Adenylosuccinate Synthase (EC 6.3.4.4), encoded by 516950.5.22.peg.
- Cytidine + ITP(3-) → CMP + H+ + IDP(3-) in the cytosol. ITPcytidine 5-phosphotransferase (EC 2.7.4.14), encoded by SPCG_RS08195.
- ATP + IDP(3-) ⇌ ADP + ITP(3-) in the cytosol. Nucleoside-Diphosphate Kinase (ATP:IDP) (EC 2.7.4.6), encoded by SPCG_RS10085.
- ATP + GMP ⇌ ADP + GDP in the cytosol. Guanylate Kinase (GMP:ATP) (EC 2.7.4.8), encoded by SPCG_RS08855.
- GMP + 2 H+ + NADPH → IMP + NADP+ + Ammonium in the cytosol. GMP Reductase (EC 1.7.1.7), encoded by 516950.5.1129.peg.
- H2O + IMP + NAD+ → H+ + NADH + Xanthosine 5-phosphate in the cytosol. IMP Dehydrogenase (EC 1.1.1.205), encoded by 516950.5.1531_19.peg.
- ATP + L-glutamine + H2O + Xanthosine 5-phosphate → AMP + L-glutamate + GMP + 2 H+ + Diphosphate in the cytosol. GMP Synthase (EC 6.3.5.2), encoded by 516950.5.2348_17.peg.

Genes: 516950.5.259_17.peg, SPCG_RS01265, SPCG_RS06125, SPCG_RS05015, 516950.5.22.peg, SPCG_RS02480, SPCG_RS05650, SPCG_RS08195, SPCG_RS08855, SPCG_RS04725, SPCG_RS05175, SPCG_RS04020, SPCG_RS04040, SPCG_RS04070, 516950.5.1129.peg, 516950.5.2348_17.peg, 516950.5.1531_19.peg, SPCG_RS10085, 516950.5.2067_16.peg, SPCG_RS06655, SPCG_RS05790, SPCG_RS05795, SPCG_RS00995, SPCG_RS01130, 516950.5.682_20.peg